One subsystem of L_lactis_310 (DriesClose/Validation-PaRMMoSaHN), a genome-scale metabolic model of an organism or community that the file does not name: 3 reactions and 3 genes.

reaction | equation | compartment | EC | gene rule | PMID
L-Glutamine amidohydrolase | H2O + L-Glutamine -> L-Glutamate + NH3 | cytosol | 3.5.1.38, 3.5.1.2 | MAHDIM_06835 and MAHDIM_08320 | -
L-Glutamate:tRNA(Glu) ligase (AMP-forming) | ATP + L-Glutamate + tRNA-Glu -> PPi + H+ + AMP + L-Glutamyl-tRNA-Glu | cytosol | 6.1.1.17 | MAHDIM_11790 | -
D-Glutamine amidohydrolase | H2O + D-Glutamine -> NH3 + D-Glutamate | cytosol | 3.5.1.38, 3.5.1.2 | MAHDIM_06835 and MAHDIM_08320 | -

Subsystem: glutaminyl-tRNAgln biosynthesis via transamidation